Pathway: Vancomycin resistance - Tetragenococcus halophilus YJ1
KEGG pathway tey01502
Organism: Tetragenococcus halophilus YJ1 (Prokaryotes > Bacteria > Bacilli > Tetragenococcus)
Genes are placed on KEGG's reference pathway by orthology. The organism may not use every step.
Class: Human Diseases > Drug resistance: antimicrobial

Genes:
  GLW17_07895: D-alanine--D-alanine ligase [K01921; EC 6.3.2.4]
  GLW17_05990: D-alanine--D-alanine ligase [K01921; EC 6.3.2.4]
  GLW17_05970: alanine racemase [K01775; EC 5.1.1.1]
  murF (GLW17_05985): UDP-N-acetylmuramoyl-tripeptide--D-alanyl-D-alanine ligase [K01929; EC 6.3.2.10]
  GLW17_10020: phospho-N-acetylmuramoyl-pentapeptide-transferase [K01000; EC 2.7.8.13]
  murG (GLW17_10030): undecaprenyldiphospho-muramoylpentapeptide beta-N-acetylglucosaminyltransferase [K02563; EC 2.4.1.227]
  GLW17_01625: D-alanyl-D-alanine carboxypeptidase family protein [K07260; EC 3.4.17.14]
